One subsystem of EMBL GEMs Bosea thiooxidans DSM 9653, a genome-scale metabolic model of Bosea thiooxidans DSM 9653: 3 reactions and 2 genes.
The model file names no subsystems; reactions are grouped by the subsystem or pathway that their identifiers have in BiGG, VMH, KEGG or MetaCyc, so a group may be only a fragment of its pathway.

reaction | equation | compartment | EC | gene rule | PMID
Dihydroneopterin aldolase | Dihydroneopterin => Glycolaldehyde + 2 Amino 4 hydroxy 6 hydroxymethyl 7 8 dihydropteridine | cytosol | - | WP_079591856.1 | -
Dihydropteroate synthase | 4-Aminobenzoate + 2 Amino 4 hydroxy 6 hydroxymethyl 7 8 dihydropteridine => Dihydropteroate + H2O | cytosol | - | WP_055729513.1 | -
PABB | Chorismate + Ammonium => 4-amino-4-deoxychorismate + H2O | cytosol | 2.6.1.85 | - | -

Genes: WP_079591856.1, WP_055729513.1

Subsystem: Folate biosynthesis